Lysine degradation in Brevundimonas subvibrioides (strain ATCC 15264 / DSM 4735 / LMG 14903 / NBRC 16000 / CB 81)
Subsystem of Path2Models BMID000000140284, a genome-scale metabolic model of Brevundimonas subvibrioides (strain ATCC 15264 / DSM 4735 / LMG 14903 / NBRC 16000 / CB 81). It holds 9 reactions and 23 genes.
The model assigns no subsystems; reactions are grouped by the KEGG pathway of their KEGG reaction, so a group may be only a fragment of its pathway. Arrows are two-way because the pipeline did not curate directions.

1. (S)-3-Hydroxybutanoyl-CoA hydro-lyase (MNXR1863_i), EC 4.2.1.-, 4.2.1.116, 4.2.1.17, 4.2.1.55
   H2O + crotonoyl-CoA(4-) <=> (S)-3-hydroxybutanoyl-CoA(4-)  (intracellular)
   Genes: Bresu_0610 or Bresu_1876 or MetaCyc_GHJJ_1598_MONOMER or MetaCyc_GHJJ_1786_MONOMER or MetaCyc_GHJJ_1901_MONOMER or MetaCyc_GHJJ_2052_MONOMER or MetaCyc_GHJJ_2460_MONOMER or MetaCyc_GHJJ_2692_MONOMER or MetaCyc_GHJJ_3393_MONOMER
   KEGG R03026

2. (S)-3-Hydroxybutanoyl-CoA:NAD+ oxidoreductase (MNXR2899_i), EC 1.1.1.157, 1.1.1.211, 1.1.1.35
   H(+) + NADH(2-) + acetoacetyl-CoA(4-) <=> (S)-3-hydroxybutanoyl-CoA(4-) + NAD(+)  (intracellular)
   Genes: Bresu_0610 or Bresu_0266
   KEGG R01975

3. 4-Trimethylammoniobutanal:NAD+ 1-oxidoreductase (MNXR6959_i), EC 1.2.1.3, 1.2.1.47
   H2O + NAD(+) + 4-trimethylammoniobutanal <=> 2 H(+) + NADH(2-) + 4-(trimethylammonio)butanoate  (intracellular)
   Genes: Bresu_0896 or Bresu_2007 or Bresu_2945
   KEGG R03283

4. Butanoyl-CoA:(acceptor) 2,3-oxidoreductase (MNXR410_i), EC 1.3.1.44, 1.3.8.1, 1.3.99.2
   H(+) + NADH(2-) + crotonoyl-CoA(4-) <=> butanoyl-CoA + NAD(+)  (intracellular)
   Genes: Bresu_0831
   KEGG R01171

5. Acetyl-CoA:acetyl-CoA C-acetyltransferase (MNXR341_i), EC 2.3.1.16, 2.3.1.9
   CoA + acetoacetyl-CoA(4-) <=> 2 acetyl-CoA(4-)  (intracellular)
   Genes: Bresu_0609 or Bresu_0761 or Bresu_1439 or Bresu_2043 or Bresu_3227
   KEGG R00238

6. D-Lysine:2-oxocarboxylate aminotransferase (MNXR15177_i), EC 2.6.1.21
   a 2-oxocarboxylate + D-lysinium(1+) <=> a D-amino acid + 6-amino-2-oxohexanoic acid zwitterion  (intracellular)
   Genes: Bresu_1784
   KEGG R02851

7. 2-Oxoadipate:lipoamde 2-oxidoreductase(decarboxylating and acceptor-succinylating) (MNXR48472_i), EC 1.2.4.2
   2 H(+) + 2-oxoadipate(2-) + Enzyme N6-(lipoyl)lysine <=> CO(2) + [Dihydrolipoyllysine-residue succinyltransferase] S-glutaryldihydrolipoyllysine  (intracellular)
   Genes: Bresu_0468
   KEGG R01940

8. Glutaryl-CoA:dihydrolipoamide S-succinyltransferase (MNXR15077_i), EC 2.3.1.61
   dihydrolipoylprotein + glutaryl-CoA(5-) <=> CoA + [Dihydrolipoyllysine-residue succinyltransferase] S-glutaryldihydrolipoyllysine  (intracellular)
   Genes: Bresu_0467
   KEGG R02571

9. Glutaryl-CoA:(acceptor) 2,3-oxidoreductase (decarboxylating) (MNXR58248_i), EC 1.3.8.6, 1.3.99.7
   CO(2) + crotonoyl-CoA(4-) + a reduced electron-transfer flavoprotein <=> Electron-transferring flavoprotein + glutaryl-CoA(5-)  (intracellular)
   Genes: Bresu_0538
   KEGG R02488

Genes: Bresu_0610, Bresu_0266, Bresu_1876, MetaCyc_GHJJ_1598_MONOMER, MetaCyc_GHJJ_1786_MONOMER, MetaCyc_GHJJ_1901_MONOMER, MetaCyc_GHJJ_2052_MONOMER, MetaCyc_GHJJ_2460_MONOMER, MetaCyc_GHJJ_2692_MONOMER, MetaCyc_GHJJ_3393_MONOMER, Bresu_0609, Bresu_0761, Bresu_1439, Bresu_2043, Bresu_3227, Bresu_1784, Bresu_0468, Bresu_0538, Bresu_0896, Bresu_2007, Bresu_2945, Bresu_0467, Bresu_0831